Nucleotide interconversion in Klebsiella pneumoniae KP 11
Subsystem of AGORA2 Klebsiella pneumoniae KP 11, a genome-scale metabolic model of Klebsiella pneumoniae KP 11, version 2.01. It holds 85 reactions and 74 genes.
Reactions are grouped by the subsystem they have in other AGORA2 strains.

- 2,3-cyclic UMP(1-) + H2O -> 3-UMP(2-) + H+ in the cytoplasm. 2,3-Cyclic UMP 3-nucleotidohydrolase (EC 3.1.4.16), encoded by HK52_RS20760 or WP_020803910.1.
- 2,3-Cyclic CMP + H2O -> 3-cmp + H+ in the cytoplasm. 2,3-Cyclic CMP 3-nucleotidohydrolase (EC 3.1.4.16), encoded by WP_020803910.1 or HK52_RS20760.
- 2,3-Cyclic AMP + H2O -> 3-AMP(2-) + H+ in the cytoplasm. 2,3-Cyclic AMP 3-nucleotidohydrolase (EC 3.1.4.16), encoded by HK52_RS20760 or WP_020803910.1.
- 2,3-Cyclic GMP + H2O -> 3-GMP + H+ in the cytoplasm. 2,3-Cyclic GMP 3-nucleotidohydrolase (EC 3.1.4.16), encoded by WP_020803910.1 or HK52_RS20760.
- AMP + ATP <-> 2 ADP in the cytoplasm. Adenylate Kinase (EC 2.7.4.3), encoded by 1284834.3.3136_17.peg.
- AMP + GTP <-> ADP + GDP in the cytoplasm. Adentylate Kinase (GTP) (EC 2.7.4.10, 2.7.4.4), encoded by 1284834.3.3136_17.peg.
- ATP -> 3,5-cyclic AMP(1-) + Diphosphate in the cytoplasm. Adenylate Cyclase (EC 4.6.1.1), encoded by HK52_RS23795 or WP_002883383.1 or HK52_RS18050 or HK52_RS18050 or HK52_RS23795 or WP_002883383.1.
- 3,5-cyclic AMP(1-) + H2O -> AMP + H+ in the cytoplasm. 3, 5-Cyclic-Nucleotide Phosphodiesterase (EC 3.1.4.17, 3.1.4.53), encoded by HK52_RS06635 or HK52_RS23865.
- ADPribose + H2O -> AMP + 2 H+ + alpha-D-Ribose 5-phosphate in the cytoplasm. ADPribose Diphosphatase (EC 3.6.1.13), encoded by HK52_RS23855 or WP_009308807.1.
- AMP + H2O -> Adenine + alpha-D-Ribose 5-phosphate in the cytoplasm. AMP nucleosidase (EC 3.2.2.4), encoded by WP_004148975.1 or HK52_RS14060.
- Adenine + H2O + H+ -> Hypoxanthine + Ammonium in the cytoplasm. adenine deaminase (EC 3.5.4.2), encoded by HK52_RS15015 or WP_020804261.1.
- Adenosine + phosphate <-> Adenine + alpha-D-Ribose 1-phosphate in the cytoplasm. Purine-Nucleoside Phosphorylase (Adenosine) (EC 2.4.2.1), encoded by HK52_RS00965 or WP_002887789.1.
- phosphate + xanthosine <-> alpha-D-Ribose 1-phosphate + Xanthine in the cytoplasm. Purine-Nucleoside Phosphorylase (Xanthosine) (EC 2.4.2.-, 2.4.2.1), encoded by HK52_RS00965 or WP_002887789.1.
- P(1),P(4)-bis(5-adenosyl) tetraphosphate(4-) + H2O -> 2 ADP + 2 H+ in the cytoplasm. Ap4A hydrolase (EC 3.6.1.41), encoded by HK52_RS01290.
- H2O + adenosine 3,5-bismonophosphate(4-) -> AMP + phosphate in the cytoplasm. 3, 5-Bisphosphate Nucleotidase (EC 3.1.3.7, 3.1.3.97), encoded by HK52_RS20755.
- 3,5-Cyclic nucleotide + H2O <-> Nucleoside 5-phosphate in the cytoplasm. 3,5-Cyclic-nucleotide 5-nucleotidohydrolase, encoded by HK52_RS06635 or HK52_RS23865.
- ATP + Cytidine -> ADP + CMP + H+ in the cytoplasm. ATPcytidine 5-Phosphotransferase (EC 2.7.1.213, 2.7.1.48), encoded by HK52_RS15195 or WP_002912442.1 or HK52_RS16010 or WP_020804174.1.
- Cytidine + GTP -> CMP + GDP + H+ in the cytoplasm. cytidine kinase (GTP) (EC 2.7.1.213, 2.7.1.48), encoded by HK52_RS15195 or WP_002912442.1 or WP_020804174.1 or HK52_RS16010.
- ATP + CMP <-> ADP + CDP in the cytoplasm. Cytidylate Kinase (CMP) (EC 2.7.4.14, 2.7.4.25), encoded by WP_002898160.1 or HK52_RS11425.
- AMP + CTP <-> ADP + CDP in the cytoplasm. adenylate kinase (CTP), encoded by 1284834.3.3136_17.peg.
- ATP + CDP <-> ADP + CTP in the cytoplasm. Nucleoside-Diphosphate Kinase (ATP:CDP) (EC 2.7.4.6), encoded by HK52_RS19975 or WP_004144312.1.
- CTP + H2O + H+ -> Ammonium + UTP in the cytoplasm. dCTP deaminase (EC 3.5.4.13), encoded by HK52_RS15200 or WP_004151145.1.
- ATP + Ammonium + UTP -> ADP + CTP + 2 H+ + phosphate in the cytoplasm. CTP Synthase (NH3) (EC 6.3.4.2), encoded by HK52_RS12325 or HK52_RS02425 or WP_004144895.1 or HK52_RS13760.
- CTP + Reduced thioredoxin -> dCTP + H2O + Oxidized thioredoxin in the cytoplasm. ribonucleoside-triphosphate reductase (CTP) (EC 1.17.4.2), encoded by HK52_RS20575.
- AMP + dCTP <-> ADP + dCDP in the cytoplasm. adenylate kinase (dCTP), encoded by 1284834.3.3136_17.peg.
- ATP + dCMP <-> ADP + dCDP in the cytoplasm. Cytidylate Kinase (dCMP) (EC 2.7.4.13, 2.7.4.14, 2.7.4.25), encoded by WP_002898160.1 or HK52_RS11425.
- ATP + dCDP <-> ADP + dCTP in the cytoplasm. Nucleoside-Diphosphate Kinase (ATP:dCDP) (EC 2.7.4.6), encoded by HK52_RS19975 or WP_004144312.1.
- dCTP + H2O + H+ -> dUTP + Ammonium in the cytoplasm. dCTP deaminase (EC 3.5.4.13), encoded by WP_004151145.1 or HK52_RS15200.
- AMP + dUTP <-> ADP + dUDP in the cytoplasm. adenylate kinase (dUTP), encoded by 1284834.3.3136_17.peg.
- ATP + dUDP <-> ADP + dUTP in the cytoplasm. Nucleoside-Diphosphate Kinase (ATP:dUDP) (EC 2.7.4.6), encoded by HK52_RS19975 or WP_004144312.1.
- ATP + dUMP <-> ADP + dUDP in the cytoplasm. ATP:dUMP Phosphotransferase (EC 3.2.1.18), encoded by HK52_RS26265 or WP_002922664.1 or HK52_RS22145.
- Cytidine + UTP -> CMP + H+ + UDP in the cytoplasm. UTPcytidine 5-phosphotransferase (EC 2.7.1.48), encoded by HK52_RS15195 or WP_002912442.1 or WP_020804174.1 or HK52_RS16010.
- ATP + UDP <-> ADP + UTP in the cytoplasm. Nucleoside-Diphosphate Kinase (ATP:UDP) (EC 2.7.4.6), encoded by 1284834.3.1480_16.peg.
- Reduced thioredoxin + UTP -> dUTP + H2O + Oxidized thioredoxin in the cytoplasm. ribonucleoside-triphosphate reductase (UTP) (EC 1.17.4.2), encoded by HK52_RS20575.
- AMP + UTP <-> ADP + UDP in the cytoplasm. Uridine triphosphate:AMP phosphotransferase (EC 2.7.4.10), encoded by 1284834.3.3136_17.peg.
- CDP + Reduced thioredoxin -> dCDP + H2O + Oxidized thioredoxin in the cytoplasm. Ribonucleoside-Diphosphate Reductase (CDP) (EC 1.17.4.1), encoded by HK52_RS14585 or (HK52_RS22775 and HK52_RS22770 and HK52_RS22765) or HK52_RS14590.
- ATP + dGMP <-> ADP + dGDP in the cytoplasm. Deoxyguanylate Kinase (dGMP:ATP) (EC 2.7.4.12, 2.7.4.13, 2.7.4.8), encoded by HK52_RS22145 or HK52_RS26265 or WP_002922664.1 or HK52_RS26265 or WP_002922664.1 or HK52_RS22145.
- AMP + dGTP <-> ADP + dGDP in the cytoplasm. adenylate kinase (dGTP), encoded by 1284834.3.3136_17.peg.
- ATP + dGDP <-> ADP + dGTP in the cytoplasm. Nucleoside-Diphosphate Kinase (ATP:dGDP) (EC 2.7.4.6), encoded by HK52_RS19975 or WP_004144312.1.
- dGTP + H2O -> Deoxyguanosine + triphosphate(5-) in the cytoplasm. Nucleoside triphosphate tripolyhydrolase (EC 3.1.5.1), encoded by WP_004145871.1.
- AMP + triphosphate(5-) <-> ADP + Diphosphate in the cytoplasm. adenylate kinase (Inorganic triphosphate) (EC 2.7.4.3), encoded by HK52_RS11790 or WP_002892184.1.
- ATP + Deoxyuridine -> ADP + dUMP + H+ in the cytoplasm. Deoxyuridine Kinase (ATP:Deoxyuridine) (EC 2.7.1.145, 2.7.1.21), encoded by WP_020476683.1 or HK52_RS12875 or WP_002915158.1.
- dUMP + 5,10-Methylenetetrahydrofolate -> 7,8-Dihydrofolate + dTMP in the cytoplasm. Thymidylate Synthase (EC 2.1.1.45), encoded by 1284834.3.2209_20.peg.
- ATP + dTMP -> ADP + dTDP in the cytoplasm. DTMP Kinase (EC 2.7.4.12, 2.7.4.13, 2.7.4.9), encoded by HK52_RS24995 or WP_002900674.1.
- AMP + dTTP <-> ADP + dTDP in the cytoplasm. adenylate kinase (dTTP), encoded by 1284834.3.3136_17.peg.
- ATP + dTDP <-> ADP + dTTP in the cytoplasm. Nucleoside-Diphosphate Kinase (ATP:dTDP) (EC 2.7.4.6), encoded by HK52_RS19975 or WP_004144312.1.
- Deoxyuridine + phosphate <-> 2-Deoxy-D-ribose 1-phosphate + uracil in the cytoplasm. Deoxyuridine Phosphorylase (EC 2.4.2.1, 2.4.2.2, 2.4.2.3, 2.4.2.4), encoded by HK52_RS00965 or WP_002887789.1.
- Guanosine 3-diphosphate 5-triphosphate + H2O -> H+ + phosphate + Guanosine 3,5-bis(diphosphate) in the cytoplasm. guanosine-5-triphosphate,3-diphosphate diphosphatase (EC 3.6.1.40), encoded by HK52_RS18175 or WP_002883220.1.
- H2O + Guanosine 3,5-bis(diphosphate) -> GDP + Diphosphate in the cytoplasm. guanosine-3,5-bis(diphosphate) 3-diphosphatase (EC 3.1.7.2), encoded by HK52_RS02435 or HK52_RS22135.
- H2O + Inosine -> Hypoxanthine + D-ribose in the cytoplasm. Inosine hydrolase (EC 3.2.2.8), encoded by HK52_RS09540 or HK52_RS01175 or WP_004173907.1.
- ATP + GDP <-> ADP + GTP in the cytoplasm. Nucleoside-Diphosphate Kinase (ATP:GDP) (EC 2.7.4.6), encoded by HK52_RS19975 or WP_004144312.1.
- ATP + dIDP <-> ADP + dITP(4-) in the cytoplasm. Nucleoside-Diphosphate Kinase (ATP:DIDP) (EC 2.7.4.6), encoded by WP_004144312.1.
- ATP + Nucleoside phosphate <-> ADP + Nucleoside diphosphate in the cytoplasm. ATP:nucleoside-phosphate phosphotransferase, encoded by HK52_RS22145 or WP_002922664.1 or HK52_RS26265.
- dAMP(2-) + H2O -> 2-deoxyadenosine + phosphate in the cytoplasm. 5-Nucleotidase (dAMP) (EC 3.1.3.5, 3.1.3.89), encoded by HK52_RS10985 or HK52_RS11760.
- 2-deoxyadenosine + H2O + H+ -> Deoxyinosine + Ammonium in the cytoplasm. Deoxyadenosine Deaminase (EC 3.5.4.4), encoded by HK52_RS17695 or WP_020804088.1.
- AMP + H2O -> Adenosine + phosphate in the cytoplasm. 5-Nucleotidase (AMP) (EC 3.1.3.5), encoded by HK52_RS11760 or HK52_RS10985.
- Adenosine + ATP -> ADP + AMP + H+ in the cytoplasm. Adenosine Kinase (EC 2.7.1.20, 2.7.1.74), encoded by HK52_RS01585 or WP_029496935.1.
- dGMP + H2O -> Deoxyguanosine + phosphate in the cytoplasm. 5-Nucleotidase (dGMP) (EC 3.1.3.5, 3.1.3.89), encoded by HK52_RS11760 or HK52_RS10985.
- 3,5-cyclic GMP(1-) + H2O -> GMP + H+ in the cytoplasm. 3, 5-Cyclic-Nucleotide Phosphodiesterase (EC 3.1.4.17, 3.1.4.35), encoded by HK52_RS23865 or HK52_RS06635.
- ATP + GMP <-> ADP + GDP in the cytoplasm. Guanylate Kinase (GMP:ATP) (EC 2.7.4.8), encoded by HK52_RS22145 or HK52_RS26265 or WP_002922664.1 or WP_002922664.1 or HK52_RS26265 or HK52_RS22145.
- dATP + GMP <-> dADP + GDP in the cytoplasm. guanylate kinase (GMPdATP) (EC 2.7.4.8), encoded by WP_002922664.1 or HK52_RS26265 or HK52_RS22145.
- AMP + dATP <-> ADP + dADP in the cytoplasm. adenylate kinase (dATP), encoded by 1284834.3.3136_17.peg.
- ATP + dADP <-> ADP + dATP in the cytoplasm. Nucleoside-Diphosphate Kinase (ATP:dADP) (EC 2.7.4.6), encoded by HK52_RS19975 or WP_004144312.1.
- ATP + dAMP(2-) <-> ADP + dADP in the cytoplasm. ATP:AMP Phosphotransferase Ec:2.7.4.11, encoded by WP_002892184.1 or HK52_RS11790.
- GMP + 2 H+ + NADPH -> IMP + NADP+ + Ammonium in the cytoplasm. GMP Reductase (EC 1.7.1.7), encoded by 1284834.3.5209.peg.
- L-aspartate + GTP + IMP -> N6-(1,2-Dicarboxyethyl)-AMP + GDP + 2 H+ + phosphate in the cytoplasm. Adenylosuccinate Synthase (EC 6.3.4.4), encoded by 1284834.3.1291.peg.
- H2O + IMP + NAD+ -> H+ + NADH + Xanthosine 5-phosphate in the cytoplasm. IMP Dehydrogenase (EC 1.1.1.205), encoded by 1284834.3.1467_19.peg or 1284834.3.28_19.peg.
- ATP + L-glutamine + H2O + Xanthosine 5-phosphate -> AMP + L-glutamate + GMP + 2 H+ + Diphosphate in the cytoplasm. GMP Synthase (EC 6.3.5.2), encoded by 1284834.3.1468_17.peg.
- GMP + H2O -> Guanosine + phosphate in the cytoplasm. 5-Nucleotidase (GMP) (EC 3.1.3.5), encoded by HK52_RS11760 or HK52_RS10985.
- Guanosine + H2O -> Guanine + D-ribose in the cytoplasm. Guanosine ribohydrolase (EC 3.2.2.1), encoded by HK52_RS09540 or HK52_RS01175.
- ATP + Guanosine -> ADP + GMP + H+ in the cytoplasm. guanosine kinase (EC 2.7.1.73), encoded by HK52_RS11780.
- Guanosine + H2O + H+ <-> Ammonium + xanthosine in the cytoplasm. Guanosine Aminohydrolase (EC 3.5.4.15), encoded by HK52_RS16985.
- H2O + xanthosine -> D-ribose + Xanthine in the cytoplasm. Xanthosine hydrolase (EC 3.2.2.8), encoded by HK52_RS01175 or HK52_RS09540.
- H2O + Xanthosine 5-phosphate -> phosphate + xanthosine in the cytoplasm. 5-Nucleotidase (XMP) (EC 3.1.3.5), encoded by HK52_RS11760 or HK52_RS10985.
- ADP + Reduced thioredoxin -> dADP + H2O + Oxidized thioredoxin in the cytoplasm. Ribonucleoside-Diphosphate Reductase (ADP) (EC 1.17.4.1), encoded by HK52_RS14585 or (HK52_RS22775 and HK52_RS22765 and HK52_RS22770) or HK52_RS14590.
- GDP + Reduced thioredoxin -> dGDP + H2O + Oxidized thioredoxin in the cytoplasm. Ribonucleoside-Diphosphate Reductase (GDP) (EC 1.17.4.1), encoded by HK52_RS14585 or (HK52_RS22765 and HK52_RS22770 and HK52_RS22775) or HK52_RS14590.
- Reduced thioredoxin + UDP -> dUDP + H2O + Oxidized thioredoxin in the cytoplasm. Ribonucleoside-Diphosphate Reductase (UDP) (EC 1.17.4.1), encoded by HK52_RS14585 or (HK52_RS22775 and HK52_RS22770 and HK52_RS22765) or HK52_RS14590.
- ATP + Reduced thioredoxin -> dATP + H2O + Oxidized thioredoxin in the cytoplasm. ribonucleoside-triphosphate reductase (ATP) (EC 1.17.4.2), encoded by HK52_RS20575.
- GTP + Reduced thioredoxin -> dGTP + H2O + Oxidized thioredoxin in the cytoplasm. ribonucleoside-triphosphate reductase (GTP) (EC 1.17.4.2), encoded by HK52_RS20575.
- ATP + H+ + sulfate -> 5-adenylyl sulfate(2-) + Diphosphate in the cytoplasm. Sulfate Adenylyltransferase (EC 2.7.7.4), encoded by 1284834.3.5058_10.peg or 1284834.3.5059_9.peg.
- 5-adenylyl sulfate(2-) + ATP -> ADP + H+ + Phosphoadenosine phosphosulfate in the cytoplasm. Adenylyl-Sulfate Kinase (EC 2.7.1.25), encoded by 1284834.3.5060.peg.
- ATP + Thymidine -> ADP + dTMP + H+ in the cytoplasm. Thymidine Kinase (ATP:Thymidine) (EC 2.7.1.145, 2.7.1.21), encoded by HK52_RS12875 or WP_020476683.1 or WP_002915158.1.
- ATP + UMP <-> ADP + UDP in the cytoplasm. UMP Kinase (EC 2.7.4.14, 2.7.4.22, 2.7.4.4), encoded by HK52_RS11790 or WP_002892184.1 or HK52_RS22145 or WP_002922664.1 or HK52_RS26265.
- Cytidine + ITP(3-) -> CMP + H+ + IDP(3-) in the cytoplasm. ITPcytidine 5-phosphotransferase (EC 2.7.4.14), encoded by HK52_RS11425 or WP_002898160.1 or HK52_RS16010 or WP_020804174.1.
- ATP + IDP(3-) <-> ADP + ITP(3-) in the cytoplasm. Nucleoside-Diphosphate Kinase (ATP:IDP) (EC 2.7.4.6), encoded by HK52_RS19975 or WP_004144312.1.

Genes: HK52_RS20760, WP_020803910.1, HK52_RS15015, WP_020804261.1, 1284834.3.3136_17.peg, HK52_RS11790, WP_002892184.1, HK52_RS23795, WP_002883383.1, HK52_RS18050, HK52_RS01585, WP_029496935.1, HK52_RS23855, WP_009308807.1, 1284834.3.5060.peg, 1284834.3.1291.peg, WP_004148975.1, HK52_RS14060, HK52_RS01290, HK52_RS20755, HK52_RS06635, HK52_RS23865, HK52_RS12325, HK52_RS02425, WP_004144895.1, HK52_RS13760, HK52_RS15195, WP_002912442.1, HK52_RS16010, WP_020804174.1, HK52_RS11425, WP_002898160.1, HK52_RS17695, WP_020804088.1, WP_004151145.1, HK52_RS15200, HK52_RS22145, HK52_RS26265, WP_002922664.1, HK52_RS24995, WP_002900674.1, WP_020476683.1, HK52_RS12875, WP_002915158.1, HK52_RS00965, WP_002887789.1, 1284834.3.5209.peg, 1284834.3.1468_17.peg, HK52_RS09540, HK52_RS01175, HK52_RS11780, HK52_RS18175, WP_002883220.1, 1284834.3.1467_19.peg, 1284834.3.28_19.peg, WP_004173907.1, HK52_RS19975, WP_004144312.1, 1284834.3.1480_16.peg, HK52_RS11760, HK52_RS10985, WP_004145871.1, HK52_RS02435, HK52_RS22135, HK52_RS14585, HK52_RS22775, HK52_RS22765, HK52_RS22770, HK52_RS14590, HK52_RS20575, 1284834.3.5058_10.peg, 1284834.3.5059_9.peg, 1284834.3.2209_20.peg, HK52_RS16985